De Novo Triacylglycerol Biosynthesis TG(18:1(9Z)/22:4(7Z,10Z,13Z,16Z)/22:6(4Z,7Z,10Z,13Z,16Z,19Z)) (SMP0022446, PW023321)

Organism: Homo sapiens
Category: Metabolic

Summary:
A triglyceride (TG, triacylglycerol, TAG, or triacylglyceride) is an ester derived from glycerol and three fatty acids. Triglycerides are the main constituents of body fat in humans and other animals, as well as vegetable fat. They are also present in the blood to enable the bidirectional transference of adipose fat and blood glucose from the liver, and are a major component of human skin oils. (Wikipedia) De novo biosynthesis of triglycerides is also known as the phosphatidic acid pathway, and it is mainly associated with the liver and adipose tissue. All membrane-localized enzymes are coloured dark green in the image. First, dihydroxyacetone phosphate (or glycerone phosphate) from glycolysis is used by the cytosolic enzyme glycerol-3-phosphate dehydrogenase [NAD(+)] to synthesize sn-glycerol 3-phosphate. Second, the mitochondrial outer membrane enzyme glycerol-3-phosphate acyltransferase esterifies an acyl-group to the sn-1 position of sn-glycerol 3-phosphate to form 1-acyl-sn-glycerol 3-phosphate (lysophosphatidic acid or LPA). The next three steps are localized to the endoplasmic reticulum membrane. The enzyme 1-acyl-sn-glycerol-3-phosphate acyltransferase converts LPA into phosphatidic acid (1,2-diacyl-sn-glycerol 3-phosphate) by esterifying an acyl-group to the sn-2 position of the glycerol backbone. Next, magnesium-dependent phosphatidate phosphatase catalyzes the conversion of phosphatidic acid into diacylglycerol. Last, the enzyme diacylglycerol O-acyltransferase synthesizes triacylglycerol from diacylglycerol and a fatty acyl-CoA.

Proteins:
Glycerol-3-phosphate acyltransferase 1, mitochondrial (GPAM, Q9HCL2); Glycerol-3-phosphate dehydrogenase [NAD(+)], cytoplasmic (GPD1, P21695); 1-acyl-sn-glycerol-3-phosphate acyltransferase alpha (AGPAT1, Q99943); Diacylglycerol O-acyltransferase 1 (DGAT1, O75907); Phosphatidate phosphatase LPIN1 (LPIN1, Q14693)

Metabolites:
Adrenoyl-CoA; Coenzyme A; DG(18:1(9Z)/22:4(7Z,10Z,13Z,16Z)/0:0); Dihydroxyacetone phosphate; Docosahexaenoyl-CoA; Glycerol 3-phosphate; Hydrogen Ion; LPA(18:1(9Z)/0:0); NAD; NADH; Oleoyl-CoA; PA(18:1(9Z)/22:4(7Z,10Z,13Z,16Z)); Phosphate; TG(18:1(9Z)/22:4(7Z,10Z,13Z,16Z)/22:6(4Z,7Z,10Z,13Z,16Z,19Z)); Water

Reactions and transport:
1. NADH + Dihydroxyacetone phosphate + Hydrogen Ion => NAD + Glycerol 3-phosphate; enzyme: Glycerol-3-phosphate dehydrogenase [NAD(+)], cytoplasmic (GPD1)
2. Oleoyl-CoA + Glycerol 3-phosphate => Coenzyme A + LPA(18:1(9Z)/0:0); enzyme: Glycerol-3-phosphate acyltransferase 1, mitochondrial (GPAM)
3. LPA(18:1(9Z)/0:0) + Adrenoyl-CoA => Coenzyme A + PA(18:1(9Z)/22:4(7Z,10Z,13Z,16Z)); enzyme: 1-acyl-sn-glycerol-3-phosphate acyltransferase alpha (AGPAT1)
4. Water + PA(18:1(9Z)/22:4(7Z,10Z,13Z,16Z)) => DG(18:1(9Z)/22:4(7Z,10Z,13Z,16Z)/0:0) + Phosphate; enzyme: Phosphatidate phosphatase LPIN1 (LPIN1)
5. Docosahexaenoyl-CoA + DG(18:1(9Z)/22:4(7Z,10Z,13Z,16Z)/0:0) => Coenzyme A + TG(18:1(9Z)/22:4(7Z,10Z,13Z,16Z)/22:6(4Z,7Z,10Z,13Z,16Z,19Z)); enzyme: Diacylglycerol O-acyltransferase 1 (DGAT1)

Linked pathways:
Glycolysis via Dihydroxyacetone phosphate

References:
PMID 18238778, PMID 21873652, PMID 16214399, PMID 8944226, PMID 24549054, PMID 7772607, PMID 14702039, PMID 17974005